A KEGG organism pathway
Organism: Streptococcus australis (Prokaryotes > Bacteria > Bacilli > Streptococcus) (part 4 of 4)
Derived from the reference map by orthology, which does not show that the pathway is active here.

Further reactions:
Tetrahydrobiopterin <=> 7,8-Dihydrobiopterin. Tetrahydrobiopterin + NADP+ <=> 7,8-Dihydrobiopterin + NADPH + H+ (R11765, EC 1.5.1.3). Catalysed by dihydrofolate reductase: dfrA.
N-Acetylneuraminate <=> N-Acetyl-D-mannosamine. N-Acetylneuraminate <=> N-Acetyl-D-mannosamine + Pyruvate (R01811, EC 4.1.3.3). Catalysed by N-acetylneuraminate lyase: nanH (NCTC3168_00681).
Propanoate <=> Propanoyl phosphate. ATP + Propanoate <=> ADP + Propanoyl phosphate (R01353, EC 2.7.2.1). Catalysed by acetate kinase: ackA.
D-Galactosamine 6-phosphate <=> D-Tagatose 6-phosphate. D-Galactosamine 6-phosphate + H2O <=> D-Tagatose 6-phosphate + Ammonia (R08365, EC 3.5.99.-). Catalysed by D-galactosamine 6-phosphate deaminase/isomerase: agaS (NCTC3168_00705).
D-Tagatose 6-phosphate <=> D-Tagatose 1,6-bisphosphate. D-Tagatose 6-phosphate + ATP <=> D-Tagatose 1,6-bisphosphate + ADP (R03236, EC 2.7.1.11, 2.7.1.144). Catalysed by 6-phosphofructokinase 1: pfkA; tagatose 6-phosphate kinase: lacC (NCTC3168_00079).
D-Tagatose 1,6-bisphosphate <=> D-Glyceraldehyde 3-phosphate. D-Tagatose 1,6-bisphosphate <=> Glycerone phosphate + D-Glyceraldehyde 3-phosphate (R01069, EC 4.1.2.40). Catalysed by tagatose 1,6-diphosphate aldolase: lacD (NCTC3168_00078).
D-Tagatose 6-phosphate <=> D-Tagatose 1,6-bisphosphate. CTP + D-Tagatose 6-phosphate <=> CDP + D-Tagatose 1,6-bisphosphate (R03237, EC 2.7.1.11). Catalysed by 6-phosphofructokinase 1: pfkA.
D-Tagatose 6-phosphate <=> D-Tagatose 1,6-bisphosphate. UTP + D-Tagatose 6-phosphate <=> UDP + D-Tagatose 1,6-bisphosphate (R03238, EC 2.7.1.11). Catalysed by 6-phosphofructokinase 1: pfkA.
D-Tagatose 6-phosphate <=> D-Tagatose 1,6-bisphosphate. ITP + D-Tagatose 6-phosphate <=> IDP + D-Tagatose 1,6-bisphosphate (R03239, EC 2.7.1.11). Catalysed by 6-phosphofructokinase 1: pfkA.
myo-Inositol 4-phosphate <=> myo-Inositol. myo-Inositol 4-phosphate + H2O <=> myo-Inositol + Orthophosphate (R01186, EC 3.1.3.25). Catalysed by myo-inositol-1(or 4)-monophosphatase: suhB.
Glycerone <=> Glycerol. Glycerol + NAD+ <=> Glycerone + NADH + H+ (R01034, EC 1.1.1.6). Catalysed by glycerol dehydrogenase: gldA (NCTC3168_00451).
Putrescine <=> N-Acetylputrescine. Acetyl-CoA + Putrescine <=> CoA + N-Acetylputrescine (R01154, EC 2.3.1.57). Catalysed by diamine N-acetyltransferase: bltD (NCTC3168_00721).
3,4-Dihydroxymandelaldehyde <=> 3,4-Dihydroxyphenylethyleneglycol. 3,4-Dihydroxyphenylethyleneglycol + NAD+ <=> 3,4-Dihydroxymandelaldehyde + NADH + H+ (R04880, EC 1.1.1.1). Catalysed by alcohol dehydrogenase: fdm; acetaldehyde dehydrogenase / alcohol dehydrogenase: adhE; alcohol dehydrogenase, propanol-preferring: adhP.
3'-Phosphoadenylyl sulfate <=> Adenylyl sulfate. 3'-Phosphoadenylyl sulfate + H2O <=> Adenylyl sulfate + Orthophosphate (R00508, EC 3.1.3.7). Catalysed by bifunctional oligoribonuclease and PAP phosphatase NrnA: nrnA (NCTC3168_01819).
UDP-L-arabinose <=> UDP-L-arabinofuranose (R09009, EC 5.4.99.9). Catalysed by UDP-galactopyranose mutase: glf.
Lactose <=> alpha-D-Glucose + D-Galactose. Lactose + H2O <=> alpha-D-Glucose + D-Galactose (R01678, EC 3.2.1.23). Catalysed by beta-galactosidase: bgaA (NCTC3168_00888).
D-Galactose 6-phosphate <=> D-Tagatose 6-phosphate (R03240, EC 5.3.1.26). Catalysed by galactose-6-phosphate isomerase: lacB-2 (NCTC3168_00080), lacA (NCTC3168_00081).
Raffinose <=> Melibiose. Raffinose + H2O <=> Melibiose + D-Fructose (R02410, EC 3.2.1.26). Catalysed by beta-fructofuranosidase: scrB.
Stachyose <=> D-Gal alpha 1->6D-Gal alpha 1->6D-Glucose. Stachyose + H2O <=> D-Gal alpha 1->6D-Gal alpha 1->6D-Glucose + D-Fructose (R03635, EC 3.2.1.26). Catalysed by beta-fructofuranosidase: scrB.
sn-Glycerol 3-phosphate <=> Glycerone phosphate. sn-Glycerol 3-phosphate + NAD+ <=> Glycerone phosphate + NADH + H+ (R00842, EC 1.1.1.94). Catalysed by glycerol-3-phosphate dehydrogenase (NAD(P)+): gpsA (NCTC3168_00917).
sn-Glycerol 3-phosphate <=> Glycerone phosphate. sn-Glycerol 3-phosphate + NADP+ <=> Glycerone phosphate + NADPH + H+ (R00844, EC 1.1.1.94). Catalysed by glycerol-3-phosphate dehydrogenase (NAD(P)+): gpsA.
sn-Glycerol 3-phosphate <=> Glycerone phosphate. sn-Glycerol 3-phosphate + Oxygen <=> Glycerone phosphate + Hydrogen peroxide (R00846, EC 1.1.3.21). Catalysed by alpha-glycerophosphate oxidase: glpO (NCTC3168_01567).
sn-Glycerol 3-phosphate <=> Glycerol. ATP + Glycerol <=> ADP + sn-Glycerol 3-phosphate (R00847, EC 2.7.1.30). Catalysed by glycerol kinase: glpK (NCTC3168_01566).
sn-Glycerol 3-phosphate <=> 1-Acyl-sn-glycerol 3-phosphate. Acyl phosphate + sn-Glycerol 3-phosphate <=> 1-Acyl-sn-glycerol 3-phosphate + Orthophosphate (R12241, EC 2.3.1.275). Catalysed by acyl phosphate:glycerol-3-phosphate acyltransferase: plsY (NCTC3168_01771).
1,2-Diacyl-sn-glycerol <=> Phosphatidate. ATP + 1,2-Diacyl-sn-glycerol <=> ADP + Phosphatidate (R02240, EC 2.7.1.107). Catalysed by diacylglycerol kinase (ATP): dagK (NCTC3168_01530).
Diglucosyldiacylglycerol <=> Glycerophosphoglycoglycerolipid. Phosphatidylglycerol + Diglucosyldiacylglycerol <=> 1,2-Diacyl-sn-glycerol + Glycerophosphoglycoglycerolipid (R05081, EC 2.7.8.20). Catalysed by lipoteichoic acid synthase: ltaS1 (NCTC3168_01532).
1,2-Diacyl-sn-glycerol <=> 1,2-Diacyl-3-alpha-D-glucosyl-sn-glycerol. UDP-glucose + 1,2-Diacyl-sn-glycerol <=> UDP + 1,2-Diacyl-3-alpha-D-glucosyl-sn-glycerol (R10850, EC 2.4.1.337). Catalysed by 1,2-diacylglycerol 3-alpha-glucosyltransferase: mgtA_3 (NCTC3168_01326).
1,2-Diacyl-3-alpha-D-glucosyl-sn-glycerol <=> alpha-Kojibiosyldiacylglycerol. UDP-glucose + 1,2-Diacyl-3-alpha-D-glucosyl-sn-glycerol <=> UDP + alpha-Kojibiosyldiacylglycerol (R05164, EC 2.4.1.208). Catalysed by 1,2-diacylglycerol-3-alpha-glucose alpha-1,2-glucosyltransferase: mgtA_2 (NCTC3168_01325).
alpha-Kojibiosyldiacylglycerol <=> Glycerophosphoglycoglycerolipid. Phosphatidylglycerol + alpha-Kojibiosyldiacylglycerol <=> 1,2-Diacyl-sn-glycerol + Glycerophosphoglycoglycerolipid (R10849, EC 2.7.8.20). Catalysed by lipoteichoic acid synthase: ltaS1.
N-Acetyl-D-glucosamine 6-phosphate <=> D-Glucosamine 6-phosphate. N-Acetyl-D-glucosamine 6-phosphate + H2O <=> D-Glucosamine 6-phosphate + Acetate (R02059, EC 3.5.1.25). Catalysed by N-acetylglucosamine-6-phosphate deacetylase: nagA (NCTC3168_00291).
N-Acetyl-D-glucosamine 6-phosphate <=> N-Acetyl-D-mannosamine 6-phosphate (R02087, EC 5.1.3.9). Catalysed by N-acylglucosamine-6-phosphate 2-epimerase: nanE (NCTC3168_00687).
Globotriaosylceramide <=> Globoside. H2O + Globoside <=> N-Acetyl-D-galactosamine + Globotriaosylceramide (R05963, EC 3.2.1.52). Catalysed by hexosaminidase: nagZ2, NCTC3168_00577.
GM3 <=> GM2. GM2 + H2O <=> GM3 + N-Acetyl-D-galactosamine (R06004, EC 3.2.1.52). Catalysed by hexosaminidase: nagZ2, NCTC3168_00577.
CDP-diacylglycerol <=> Phosphatidylglycerophosphate. CDP-diacylglycerol + sn-Glycerol 3-phosphate <=> CMP + Phosphatidylglycerophosphate (R01801, EC 2.7.8.5). Catalysed by CDP-diacylglycerol---glycerol-3-phosphate 3-phosphatidyltransferase: pgsA (NCTC3168_00791).
Cardiolipin <=> Phosphatidylglycerol. 2 Phosphatidylglycerol <=> Cardiolipin + Glycerol (R07390, EC 2.7.8.-). Catalysed by cardiolipin synthase A/B: cls_1 (NCTC3168_00854), cls_2 (NCTC3168_01737).
D-Glucose 6-phosphate <=> D-Glucose. ATP + D-Glucose <=> ADP + D-Glucose 6-phosphate (R00299, EC 2.7.1.2). Catalysed by glucokinase: glcK.
D-Glucose 6-phosphate <=> D-Fructose 6-phosphate (R00771, EC 5.3.1.9). Catalysed by glucose-6-phosphate isomerase: gpi.
Lactosylceramide <=> Glucosylceramide. Lactosylceramide + H2O <=> Glucosylceramide + D-Galactose (R03355, EC 3.2.1.23). Catalysed by beta-galactosidase: bgaA.
Lactosylceramide sulfate <=> Gangliotriaosylceramide-II3 sulfate. Gangliotriaosylceramide-II3 sulfate + H2O <=> Lactosylceramide sulfate + N-Acetyl-D-galactosamine (R12963, EC 3.2.1.52). Catalysed by hexosaminidase: nagZ2, NCTC3168_00577.
Cys-Gly <=> Glycine + L-Cysteine. Cys-Gly + H2O <=> L-Cysteine + Glycine (R00899, EC 3.4.11.2). Catalysed by aminopeptidase N: pepN (NCTC3168_01940).
R-S-Cysteinylglycine <=> S-Substituted L-cysteine. R-S-Cysteinylglycine + H2O <=> S-Substituted L-cysteine + Glycine (R04951, EC 3.4.11.2). Catalysed by aminopeptidase N: pepN.
Glutathione disulfide <=> Glutathione. 2 Glutathione + NADP+ <=> Glutathione disulfide + NADPH + H+ (R00115, EC 1.8.1.7). Catalysed by glutathione reductase (NADPH): gor (NCTC3168_01356).
Glutathione disulfide <=> Glutathione. Hydrogen peroxide + 2 Glutathione <=> Glutathione disulfide + 2 H2O (R00274, EC 1.11.1.9). Catalysed by glutathione peroxidase: bsaA (NCTC3168_01019).
L-Asparagine <=> L-Aspartate. ATP + L-Aspartate + Ammonia <=> AMP + Diphosphate + L-Asparagine (R00483, EC 6.3.1.1). Catalysed by aspartate--ammonia ligase: asnA (NCTC3168_00659).
L-Asparagine <=> L-Aspartate. L-Asparagine + H2O <=> L-Aspartate + Ammonia (R00485, EC 3.5.1.1). Catalysed by L-asparaginase: ansA (NCTC3168_01144).
ITP <=> IMP. ITP + H2O <=> IMP + Diphosphate (R00720, EC 3.6.1.66). Catalysed by XTP/dITP diphosphohydrolase: rdgB.
Ethanol <=> Acetaldehyde. Ethanol + NAD+ <=> Acetaldehyde + NADH + H+ (R00754, EC 1.1.1.1). Catalysed by alcohol dehydrogenase: fdm; acetaldehyde dehydrogenase / alcohol dehydrogenase: adhE; alcohol dehydrogenase, propanol-preferring: adhP.
ADP-ribose <=> D-Ribose 5-phosphate. ADP-ribose + H2O <=> AMP + D-Ribose 5-phosphate (R01054, EC 3.6.1.13, 3.6.1.-). Catalysed by ADP-ribose diphosphatase: nudF (NCTC3168_00108).
Butanal <=> Butanoyl-CoA. Butanal + CoA + NAD+ <=> Butanoyl-CoA + NADH + H+ (R01172, EC 1.2.1.10). Catalysed by acetaldehyde dehydrogenase / alcohol dehydrogenase: adhE.
L-Asparagine <=> 2-Oxosuccinamate. L-Asparagine + 2-Oxo acid <=> 2-Oxosuccinamate + L-Amino acid (R01346, EC 2.6.1.14). Catalysed by asparagine---oxo-acid transaminase: NCTC3168_01580.
Deoxycytidine <=> dCMP. dCMP + H2O <=> Deoxycytidine + Orthophosphate (R01664, EC 3.1.3.-). Catalysed by pyrimidine 5'-nucleotidase: yfnB.
(R)-S-Lactoylglutathione <=> (R)-Lactate. (R)-S-Lactoylglutathione + H2O <=> Glutathione + (R)-Lactate (R01736, EC 3.1.2.6). Catalysed by hydroxyacylglutathione hydrolase: NCTC3168_01380.
O-Acetyl-L-homoserine <=> L-Homoserine. Acetyl-CoA + L-Homoserine <=> CoA + O-Acetyl-L-homoserine (R01776, EC 2.3.1.31). Catalysed by homoserine O-succinyltransferase/O-acetyltransferase: metA.
O-Acetyl-L-homoserine <=> L-Homocysteine. O-Acetyl-L-homoserine + Thiosulfate + Thioredoxin + H+ <=> L-Homocysteine + Sulfite + Thioredoxin disulfide + Acetate (R02026). Catalysed by cystathionine gamma-synthase: metC.
(S)-Lactaldehyde <=> Methylglyoxal. (S)-Lactaldehyde + NAD+ <=> Methylglyoxal + NADH + H+ (R10715, EC 1.1.1.6). Catalysed by glycerol dehydrogenase: gldA.
Nicotinamide-beta-riboside <=> Nicotinamide. Nicotinamide-beta-riboside + Orthophosphate <=> Nicotinamide + alpha-D-Ribose 1-phosphate (R02294, EC 2.4.2.1). Catalysed by purine-nucleoside phosphorylase: punA; purine-nucleoside phosphorylase: deoD_2.
Nicotinamide D-ribonucleotide <=> NAD+. ATP + Nicotinamide D-ribonucleotide <=> Diphosphate + NAD+ (R00137, EC 2.7.7.1, 2.7.7.18). Catalysed by nicotinate-nucleotide adenylyltransferase: nadD; HTH-type transcriptional regulator, transcriptional repressor of NAD biosynthesis genes: nadR.
Nicotinamide-beta-riboside <=> Nicotinamide D-ribonucleotide. ATP + Nicotinamide-beta-riboside <=> ADP + Nicotinamide D-ribonucleotide (R02324, EC 2.7.1.22). Catalysed by HTH-type transcriptional regulator, transcriptional repressor of NAD biosynthesis genes: nadR.
Deoxycytidine <=> Deoxyuridine. Deoxycytidine + H2O <=> Deoxyuridine + Ammonia (R02485, EC 3.5.4.5). Catalysed by cytidine deaminase: cdd.
Deoxyuridine <=> dUMP. ATP + Deoxyuridine <=> ADP + dUMP (R02099, EC 2.7.1.21). Catalysed by thymidine kinase: tdk.
Deoxyuridine <=> dUMP. dUMP + H2O <=> Deoxyuridine + Orthophosphate (R02102, EC 3.1.3.-). Catalysed by pyrimidine 5'-nucleotidase: yfnB.
Deoxyuridine <=> Uracil. Deoxyuridine + Orthophosphate <=> Uracil + 2-Deoxy-D-ribose 1-phosphate (R02484, EC 2.4.2.2, 2.4.2.1). Catalysed by pyrimidine-nucleoside phosphorylase: deoA; purine-nucleoside phosphorylase: punA; purine-nucleoside phosphorylase: deoD_2.
(R)-S-Lactoylglutathione <=> Methylglyoxal. (R)-S-Lactoylglutathione <=> Glutathione + Methylglyoxal (R02530, EC 4.4.1.5). Catalysed by lactoylglutathione lyase: lguL (NCTC3168_01935).
beta-D-Fructose 6-phosphate <=> alpha-D-Glucose 6-phosphate. alpha-D-Glucose 6-phosphate <=> beta-D-Fructose 6-phosphate (R02740, EC 5.3.1.9). Catalysed by glucose-6-phosphate isomerase: gpi.
2-Deoxy-D-ribose 1-phosphate <=> 2-Deoxy-D-ribose 5-phosphate (R02749, EC 5.4.2.7). Catalysed by phosphopentomutase: deoB.
2-Deoxy-D-ribose 5-phosphate <=> D-Glyceraldehyde 3-phosphate. 2-Deoxy-D-ribose 5-phosphate <=> D-Glyceraldehyde 3-phosphate + Acetaldehyde (R01066, EC 4.1.2.4). Catalysed by deoxyribose-phosphate aldolase: deoC (NCTC3168_01469).
3-Oxoacyl-[acyl-carrier protein] <=> (3R)-3-Hydroxyacyl-[acyl-carrier protein]. (3R)-3-Hydroxyacyl-[acyl-carrier protein] + NADP+ <=> 3-Oxoacyl-[acyl-carrier protein] + NADPH + H+ (R02767, EC 1.1.1.100). Catalysed by 3-oxoacyl-[acyl-carrier protein] reductase: cpnA, fabG.
(3R)-3-Hydroxyacyl-[acyl-carrier protein] <=> trans-2,3-Dehydroacyl-[acyl-carrier protein]. (3R)-3-Hydroxyacyl-[acyl-carrier protein] <=> trans-2,3-Dehydroacyl-[acyl-carrier protein] + H2O (R10208, EC 4.2.1.59). Catalysed by 3-hydroxyacyl-[acyl-carrier-protein] dehydratase: fabZ.
UDP-N-acetylmuramoyl-L-alanine <=> UDP-N-acetylmuramoyl-L-alanyl-D-glutamate. ATP + UDP-N-acetylmuramoyl-L-alanine + D-Glutamate <=> ADP + Orthophosphate + UDP-N-acetylmuramoyl-L-alanyl-D-glutamate (R02783, EC 6.3.2.9). Catalysed by UDP-N-acetylmuramoylalanine--D-glutamate ligase: murD (NCTC3168_00188).
UDP-N-acetylmuramoyl-L-alanyl-D-glutamate <=> UDP-N-acetylmuramoyl-L-alanyl-gamma-D-glutamyl-L-lysine. ATP + UDP-N-acetylmuramoyl-L-alanyl-D-glutamate + L-Lysine <=> ADP + Orthophosphate + UDP-N-acetylmuramoyl-L-alanyl-gamma-D-glutamyl-L-lysine (R02786, EC 6.3.2.7). Catalysed by UDP-N-acetylmuramoyl-L-alanyl-D-glutamate-L-lysine ligase: murE (NCTC3168_01256).
UDP-N-acetylmuramoyl-L-alanyl-gamma-D-glutamyl-L-lysine <=> UDPMurNAc(oyl-L-Ala-D-gamma-Glu-L-Lys-D-Ala-D-Ala). ATP + UDP-N-acetylmuramoyl-L-alanyl-gamma-D-glutamyl-L-lysine + D-Alanyl-D-alanine <=> ADP + Orthophosphate + UDPMurNAc(oyl-L-Ala-D-gamma-Glu-L-Lys-D-Ala-D-Ala) (R04573, EC 6.3.2.10). Catalysed by UDP-N-acetylmuramoyl-tripeptide--D-alanyl-D-alanine ligase: murF.
UDPMurNAc(oyl-L-Ala-D-gamma-Glu-L-Lys-D-Ala-D-Ala) <=> MurAc(oyl-L-Ala-D-gamma-Glu-L-Lys-D-Ala-D-Ala)-diphospho-undecaprenol. UDPMurNAc(oyl-L-Ala-D-gamma-Glu-L-Lys-D-Ala-D-Ala) + di-trans,poly-cis-Undecaprenyl phosphate <=> UMP + MurAc(oyl-L-Ala-D-gamma-Glu-L-Lys-D-Ala-D-Ala)-diphospho-undecaprenol (R05629, EC 2.7.8.13). Catalysed by phospho-N-acetylmuramoyl-pentapeptide-transferase: mraY.
MurAc(oyl-L-Ala-D-gamma-Glu-L-Lys-D-Ala-D-Ala)-diphospho-undecaprenol <=> Undecaprenyl-diphospho-N-acetylmuramoyl-(N-acetylglucosamine)-L-alanyl-gamma-D-glutamyl-L-lysyl-D-alanyl-D-alanine. MurAc(oyl-L-Ala-D-gamma-Glu-L-Lys-D-Ala-D-Ala)-diphospho-undecaprenol + UDP-N-acetyl-alpha-D-glucosamine <=> Undecaprenyl-diphospho-N-acetylmuramoyl-(N-acetylglucosamine)-L-alanyl-gamma-D-glutamyl-L-lysyl-D-alanyl-D-alanine + UDP (R05662, EC 2.4.1.227). Catalysed by UDP-N-acetylglucosamine--N-acetylmuramyl-(pentapeptide) pyrophosphoryl-undecaprenol N-acetylglucosamine transferase: murG.
Undecaprenyl-diphospho-N-acetylmuramoyl-(N-acetylglucosamine)-L-alanyl-gamma-D-glutamyl-L-lysyl-D-alanyl-D-alanine <=> Undecaprenyl-diphospho-N-acetylmuramoyl-(N-acetylglucosamine)-L-alanyl-D-isoglutaminyl-L-lysyl-D-alanyl-D-alanine. ATP + Undecaprenyl-diphospho-N-acetylmuramoyl-(N-acetylglucosamine)-L-alanyl-gamma-D-glutamyl-L-lysyl-D-alanyl-D-alanine + Ammonia <=> ADP + Orthophosphate + Undecaprenyl-diphospho-N-acetylmuramoyl-(N-acetylglucosamine)-L-alanyl-D-isoglutaminyl-L-lysyl-D-alanyl-D-alanine (R05030, EC 6.3.5.13). Catalysed by lipid II isoglutaminyl synthase (glutamine-hydrolysing): cobQ_1 (NCTC3168_00015), cobQ_2 (NCTC3168_01991); lipid II isoglutaminyl synthase (glutamine-hydrolysing): NCTC3168_00014.
Undecaprenyl-diphospho-N-acetylmuramoyl-(N-acetylglucosamine)-L-alanyl-gamma-D-glutamyl-L-lysyl-D-alanyl-D-alanine <=> Undecaprenyl-diphospho-N-acetylmuramoyl-(N-acetylglucosamine)-L-alanyl-gamma-D-glutamyl-L-lysyl-(L-alanyl)-D-alanyl-D-alanine. L-Alanyl-tRNA + Undecaprenyl-diphospho-N-acetylmuramoyl-(N-acetylglucosamine)-L-alanyl-gamma-D-glutamyl-L-lysyl-D-alanyl-D-alanine <=> tRNA(Ala) + Undecaprenyl-diphospho-N-acetylmuramoyl-(N-acetylglucosamine)-L-alanyl-gamma-D-glutamyl-L-lysyl-(L-alanyl)-D-alanyl-D-alanine (R08779, EC 2.3.2.10). Catalysed by serine/alanine adding enzyme: murM (NCTC3168_01369).
Undecaprenyl-diphospho-N-acetylmuramoyl-(N-acetylglucosamine)-L-alanyl-gamma-D-glutamyl-L-lysyl-(L-alanyl)-D-alanyl-D-alanine <=> Undecaprenyl-diphospho-N-acetylmuramoyl-(N-acetylglucosamine)-L-alanyl-gamma-D-glutamyl-L-lysyl-(L-alanyl-L-alanyl)-D-alanyl-D-alanine. L-Alanyl-tRNA + Undecaprenyl-diphospho-N-acetylmuramoyl-(N-acetylglucosamine)-L-alanyl-gamma-D-glutamyl-L-lysyl-(L-alanyl)-D-alanyl-D-alanine <=> tRNA(Ala) + Undecaprenyl-diphospho-N-acetylmuramoyl-(N-acetylglucosamine)-L-alanyl-gamma-D-glutamyl-L-lysyl-(L-alanyl-L-alanyl)-D-alanyl-D-alanine (R08780, EC 2.3.2.-). Catalysed by alanine adding enzyme: fibB (NCTC3168_01368).
XTP <=> Xanthosine 5'-phosphate. XTP + H2O <=> Xanthosine 5'-phosphate + Diphosphate (R02720, EC 3.6.1.66). Catalysed by XTP/dITP diphosphohydrolase: rdgB.
Pantetheine <=> Pantetheine 4'-phosphate. ATP + Pantetheine <=> ADP + Pantetheine 4'-phosphate (R02971, EC 2.7.1.33). Catalysed by type I pantothenate kinase: coaA.
3-Mercaptolactate <=> Mercaptopyruvate. 3-Mercaptolactate + NAD+ <=> Mercaptopyruvate + NADH + H+ (R03104, EC 1.1.1.27). Catalysed by L-lactate dehydrogenase: ldh.
UDP-N-acetylmuramoyl-L-alanine <=> UDP-N-acetylmuramate. ATP + UDP-N-acetylmuramate + L-Alanine <=> ADP + Orthophosphate + UDP-N-acetylmuramoyl-L-alanine (R03193, EC 6.3.2.8). Catalysed by UDP-N-acetylmuramate--alanine ligase: murC (NCTC3168_01209).
O-Acetyl-L-homoserine <=> L-Cystathionine. O-Acetyl-L-homoserine + L-Cysteine <=> L-Cystathionine + Acetate (R03217, EC 2.5.1.48). Catalysed by cystathionine gamma-synthase: metC.
2',3'-Cyclic AMP <=> 3'-AMP. 2',3'-Cyclic AMP + H2O <=> 3'-AMP (R03537, EC 3.1.4.16). Catalysed by 2',3'-cyclic-nucleotide 2'-phosphodiesterase / 3'-nucleotidase: yfkN_1 (NCTC3168_00461).
3'-AMP <=> Adenosine. 3'-AMP + H2O <=> Adenosine + Orthophosphate (R01562, EC 3.1.3.6). Catalysed by 2',3'-cyclic-nucleotide 2'-phosphodiesterase / 3'-nucleotidase: yfkN_1.
2',3'-Cyclic UMP <=> 3'-UMP. 2',3'-Cyclic UMP + H2O <=> 3'-UMP (R03538, EC 3.1.4.16). Catalysed by 2',3'-cyclic-nucleotide 2'-phosphodiesterase / 3'-nucleotidase: yfkN_1.
3'-UMP <=> Uridine. 3'-UMP + H2O <=> Uridine + Orthophosphate (R01877, EC 3.1.3.6). Catalysed by 2',3'-cyclic-nucleotide 2'-phosphodiesterase / 3'-nucleotidase: yfkN_1.
Carbamate <=> Carbamoyl phosphate. ATP + Carbamate <=> ADP + Carbamoyl phosphate (R01395, EC 2.7.2.2, 6.3.5.5). Catalysed by carbamate kinase: arcC; carbamoyl-phosphate synthase large subunit: carB2; carbamoyl-phosphate synthase small subunit: carA.
L-Selenocysteine <=> L-Alanine + Hydrogen selenide. L-Selenocysteine + Reduced acceptor <=> Hydrogen selenide + L-Alanine + Acceptor (R03599, EC 4.4.1.16). Catalysed by cysteine desulfurase / selenocysteine lyase: csd (NCTC3168_00348).
Phylloquinone <=> Phylloquinol. Phylloquinone + NADH + H+ <=> Phylloquinol + NAD+ (R03816, EC 1.6.5.2). Catalysed by NAD(P)H dehydrogenase (quinone): NCTC3168_01591.
Glutaminyl-tRNA <=> L-Glutamyl-tRNA(Gln). Glutaminyl-tRNA + L-Glutamate + Orthophosphate + ADP <=> L-Glutamyl-tRNA(Gln) + L-Glutamine + ATP + H2O (R03905, EC 6.3.5.7). Catalysed by aspartyl-tRNA(Asn)/glutamyl-tRNA(Gln) amidotransferase subunit A: gatA_2 (NCTC3168_01151); aspartyl-tRNA(Asn)/glutamyl-tRNA(Gln) amidotransferase subunit B: gatB (NCTC3168_01152); aspartyl-tRNA(Asn)/glutamyl-tRNA(Gln) amidotransferase subunit C: gatC_2 (NCTC3168_01150).
L-Glutamyl-tRNA(Gln) <=> L-Glutamate. ATP + L-Glutamate + tRNA(Gln) <=> AMP + Diphosphate + L-Glutamyl-tRNA(Gln) (R03651, EC 6.1.1.24). Catalysed by nondiscriminating glutamyl-tRNA synthetase: gltX.
2',3'-Cyclic CMP <=> 3'-CMP. 2',3'-Cyclic CMP + H2O <=> 3'-CMP (R03929, EC 3.1.4.16). Catalysed by 2',3'-cyclic-nucleotide 2'-phosphodiesterase / 3'-nucleotidase: yfkN_1.
3'-CMP <=> Cytidine. 3'-CMP + H2O <=> Cytidine + Orthophosphate (R02370, EC 3.1.3.6). Catalysed by 2',3'-cyclic-nucleotide 2'-phosphodiesterase / 3'-nucleotidase: yfkN_1.
Globoside <=> alpha-D-Galactosyl-(1->4)-beta-D-galactosyl-(1->4)-beta-D-glucosyl-(1<->1)-ceramide. alpha-D-Galactosyl-(1->4)-beta-D-galactosyl-(1->4)-beta-D-glucosyl-(1<->1)-ceramide + N-Acetyl-D-galactosamine <=> Globoside + H2O (R04184, EC 3.2.1.52). Catalysed by hexosaminidase: nagZ2, NCTC3168_00577.
N-Acetyl-D-galactosaminyl-(N-acetylneuraminyl)-D-galactosyl-D-glucosylceramide <=> GM3. N-Acetyl-D-galactosaminyl-(N-acetylneuraminyl)-D-galactosyl-D-glucosylceramide + H2O <=> GM3 + N-Acetyl-D-galactosamine (R04586, EC 3.2.1.52). Catalysed by hexosaminidase: nagZ2, NCTC3168_00577.
L-Selenocysteine <=> L-Selenocystathionine. O-Phosphorylhomoserine + L-Selenocysteine <=> L-Selenocystathionine + Orthophosphate (R04944, EC 2.5.1.48). Catalysed by cystathionine gamma-synthase: metC.
L-Selenocystathionine <=> Selenohomocysteine. L-Selenocystathionine + H2O <=> Selenohomocysteine + Ammonia + Pyruvate (R04941, EC 4.4.1.13). Catalysed by cysteine-S-conjugate beta-lyase: malY.
Selenohomocysteine <=> L-Selenomethionine. Selenohomocysteine + 5-Methyltetrahydropteroyltri-L-glutamate <=> L-Selenomethionine + Tetrahydropteroyltri-L-glutamate (R09365, EC 2.1.1.14). Catalysed by 5-methyltetrahydropteroyltriglutamate--homocysteine methyltransferase: metE.
L-Selenomethionine <=> Selenomethionyl-tRNA(Met). ATP + L-Selenomethionine + tRNA(Met) <=> AMP + Diphosphate + Selenomethionyl-tRNA(Met) (R04773, EC 6.1.1.10). Catalysed by methionyl-tRNA synthetase: metG_2 (NCTC3168_00152).
L-Selenocysteine <=> L-Selenocystathionine. O-Succinyl-L-homoserine + L-Selenocysteine <=> L-Selenocystathionine + Succinate (R04946, EC 2.5.1.48). Catalysed by cystathionine gamma-synthase: metC.
GA2 <=> Lactosylceramide. GA2 + H2O <=> Lactosylceramide + N-Acetyl-D-galactosamine (R03492, EC 3.2.1.52). Catalysed by hexosaminidase: nagZ2, NCTC3168_00577.
2',3'-Cyclic GMP <=> Guanosine 3'-phosphate. 2',3'-Cyclic GMP + H2O <=> Guanosine 3'-phosphate (R05135, EC 3.1.4.16). Catalysed by 2',3'-cyclic-nucleotide 2'-phosphodiesterase / 3'-nucleotidase: yfkN_1.
Guanosine 3'-phosphate <=> Guanosine. Guanosine 3'-phosphate + H2O <=> Guanosine + Orthophosphate (R02148, EC 3.1.3.6). Catalysed by 2',3'-cyclic-nucleotide 2'-phosphodiesterase / 3'-nucleotidase: yfkN_1.
trans-3-Chloroallyl aldehyde <=> trans-3-Chloro-2-propene-1-ol. trans-3-Chloro-2-propene-1-ol + NAD+ <=> trans-3-Chloroallyl aldehyde + NADH + H+ (R05233, EC 1.1.1.1). Catalysed by alcohol dehydrogenase: fdm; acetaldehyde dehydrogenase / alcohol dehydrogenase: adhE; alcohol dehydrogenase, propanol-preferring: adhP.
cis-3-Chloroallyl aldehyde <=> cis-3-Chloro-2-propene-1-ol. cis-3-Chloro-2-propene-1-ol + NAD+ <=> cis-3-Chloroallyl aldehyde + NADH + H+ (R05234, EC 1.1.1.1). Catalysed by alcohol dehydrogenase: fdm; acetaldehyde dehydrogenase / alcohol dehydrogenase: adhE; alcohol dehydrogenase, propanol-preferring: adhP.
4-Chlorocatechol <=> 5-Chloro-2-hydroxymuconic semialdehyde. 4-Chlorocatechol + Oxygen <=> 5-Chloro-2-hydroxymuconic semialdehyde (R05406, EC 1.13.11.2). Catalysed by catechol 2,3-dioxygenase: catE.
(R)-Lipoate <=> Lipoyl-AMP. ATP + (R)-Lipoate <=> Diphosphate + Lipoyl-AMP (R07770, EC 6.3.1.20). Catalysed by lipoate---protein ligase: lplA.
N-Acetyl-D-galactosamine <=> N-Acetyl-D-galactosamine 6-phosphate. N-Acetyl-D-galactosamine + Protein N(pi)-phospho-L-histidine <=> N-Acetyl-D-galactosamine 6-phosphate + Protein histidine (R08366, EC 2.7.1.-). Catalysed by N-acetylgalactosamine PTS system EIIA component: manX_1 (NCTC3168_00532).
D-Galactosamine <=> D-Galactosamine 6-phosphate. D-Galactosamine + Protein N(pi)-phospho-L-histidine <=> D-Galactosamine 6-phosphate + Protein histidine (R08367, EC 2.7.1.-). Catalysed by N-acetylgalactosamine PTS system EIIA component: manX_1.
Maltose 6'-phosphate <=> Maltose. Maltose 6'-phosphate + H2O <=> Maltose + Orthophosphate (R10486, EC 3.1.3.90). Catalysed by maltose 6'-phosphate phosphatase: NCTC3168_01200.
Propan-2-ol <=> Acetone. Propan-2-ol + NAD+ <=> Acetone + NADH + H+ (R10703, EC 1.1.1.-). Catalysed by alcohol dehydrogenase: adh2 (NCTC3168_00696).
Propane-1,2-diol <=> Hydroxyacetone. Propane-1,2-diol + NAD+ <=> Hydroxyacetone + NADH + H+ (R10717, EC 1.1.1.6). Catalysed by glycerol dehydrogenase: gldA.
L-Allothreonine <=> L-2-Amino-3-oxobutanoic acid. L-Allothreonine + NADP+ <=> L-2-Amino-3-oxobutanoic acid + NADPH + H+ (R10851, EC 1.1.1.381). Catalysed by 3-hydroxy acid dehydrogenase / malonic semialdehyde reductase: ydfG.
(S)-2-Aminobutanoate <=> 2-Oxobutanoate. (S)-2-Aminobutanoate + 2-Oxoglutarate <=> 2-Oxobutanoate + L-Glutamate (R10991, EC 2.6.1.42). Catalysed by branched-chain amino acid aminotransferase: ilvE.
(S)-2-Aminobutanoate <=> gamma-L-Glutamyl-L-2-aminobutyrate. ATP + L-Glutamate + (S)-2-Aminobutanoate <=> ADP + Orthophosphate + gamma-L-Glutamyl-L-2-aminobutyrate (R10993, EC 6.3.2.2). Catalysed by glutamate---cysteine ligase: gshAB.
(R)-Lipoate <=> Enzyme N6-(lipoyl)lysine. ATP + (R)-Lipoate + [Lipoyl-carrier protein]-L-lysine <=> Protein N6-(lipoyl)lysine + AMP + Diphosphate (R11143, EC 6.3.1.20). Catalysed by lipoate---protein ligase: lplA.
Isomaltose <=> D-Glucose. Isomaltose + H2O <=> alpha-D-Glucose + D-Glucose (R01718, EC 3.2.1.10). Catalysed by oligo-1,6-glucosidase: malL.
Acyl-[acyl-carrier protein] <=> Acyl phosphate. Acyl-[acyl-carrier protein] + Orthophosphate <=> Acyl phosphate + Acyl-carrier protein (R12240, EC 2.3.1.274). Catalysed by phosphate acyltransferase: plsX (NCTC3168_00728).
(R)-Lipoate <=> Lipoylprotein. ATP + (R)-Lipoate + Glycine cleavage system H <=> Lipoylprotein + AMP + Diphosphate (R12433, EC 6.3.1.20). Catalysed by lipoate---protein ligase: lplA.
Dihydrolipoate <=> Dihydrolipoyl-AMP. ATP + Dihydrolipoate <=> Dihydrolipoyl-AMP + Diphosphate (R12434). Catalysed by lipoate---protein ligase: lplA.
Acyl-[acyl-carrier protein] + Malonyl-[acyl-carrier protein] <=> 3-Oxoacyl-[acyl-carrier protein] + CO2 + Acyl-carrier protein (R02768, EC 2.3.1.179). Catalysed by 3-oxoacyl-[acyl-carrier-protein] synthase II: fabF.

Other genes on the map:
pbpB (NCTC3168_00101): penicillin-binding protein 2B [K00687]
NCTC3168_00678: Uncharacterised protein [K02107]
atpB (NCTC3168_00033): F0F1 ATP synthase subunit A [K02108]
atpF (NCTC3168_00032): ATP synthase F0 sector subunit B [K02109]
uncE (NCTC3168_00034): ATP synthase F0F1 subunit C [K02110]
atpA (NCTC3168_00030): ATP synthase subunit alpha [K02111; EC 7.1.2.2, 7.2.2.1]
atpD (NCTC3168_00028): F0F1 ATP synthase subunit beta [K02112; EC 7.1.2.2, 7.2.2.1]
atpH (NCTC3168_00031): ATP synthase F1 sector subunit delta [K02113]
atpC (NCTC3168_00027): ATP synthase F1 sector subunit epsilon [K02114]
atpG (NCTC3168_00029): ATP synthase F1 sector subunit gamma [K02115]
ntpA (NCTC3168_00671): V-type sodium ATPase, subunit A [K02117; EC 7.1.2.2, 7.2.2.1]
ntpB (NCTC3168_00670): V-type ATP synthase subunit B [K02118]
ntpC (NCTC3168_00674): V-type ATP synthase subunit C [K02119]
ntpD (NCTC3168_00669): V-type ATP synthase subunit D [K02120]
ntpE (NCTC3168_00675): V-type ATP synthase subunit E [K02121]
ntpG (NCTC3168_00673): V-type ATP synthase subunit G [K02122]
ntpI (NCTC3168_00677): V-type ATP synthase subunit I [K02123]
ntpK (NCTC3168_00676): V-type ATP synthase subunit k [K02124]
nagB (NCTC3168_00057): glucosamine-6-phosphate deaminase [K02564; EC 3.5.99.6]
pbp1B (NCTC3168_00568): penicillin-binding protein 1B [K03693]
pbp1A (NCTC3168_00270): penicillin-binding protein 1A [K05366; EC 2.4.99.28, 3.4.16.4]
pbp3 (NCTC3168_00344): penicillin-binding protein 3 [K07258; EC 3.4.16.4]
NCTC3168_01073: D-alanyl-D-alanine carboxypeptidase [K07260; EC 3.4.17.14]
NCTC3168_01822: D-alanyl-D-alanine carboxypeptidase [K07260; EC 3.4.17.14]
pbp2A (NCTC3168_00877): penicillin-binding protein 2A [K12555; EC 2.4.99.28, 3.4.16.4]
pbpX (NCTC3168_00281): Penicillin-binding protein 2X [K12556]

The pathway described above: Metabolic pathways - Streptococcus australis
KEGG pathway saup01100

Modules complete in this genome:
Valine/isoleucine biosynthesis, pyruvate => valine / 2-oxobutanoate => isoleucine (M00019)
Cysteine biosynthesis, serine => cysteine (M00021)
Tryptophan biosynthesis, chorismate => tryptophan (M00023)
C10-C20 isoprenoid biosynthesis, bacteria (M00364)
De novo purine biosynthesis, PRPP + glutamine => IMP (M00048)
C1-unit interconversion, prokaryotes (M00140)
Histidine degradation, histidine => N-formiminoglutamate => glutamate (M00045)
Glycolysis, core module involving three-carbon compounds (M00002)
PRPP biosynthesis, ribose-5P => PRPP (M00005)
Pentose phosphate pathway, oxidative phase, glucose-6P => ribulose-5P (M00006)
Glycolysis (Embden-Meyerhof pathway), glucose => pyruvate (M00001)
Proline biosynthesis, glutamate => proline (M00015)
Methionine biosynthesis, aspartate => homoserine => methionine (M00017)
Threonine biosynthesis, aspartate => homoserine => threonine (M00018)
Coenzyme A biosynthesis, pantothenate => CoA (M00120)
UDP-Glc biosynthesis, Glc => UDP-Glc (M00549)
Galactose degradation, Leloir pathway, galactose => alpha-D-glucose-1P (M00632)
UDP-Gal biosynthesis, Gal => UDP-Gal (M00554)
Isoleucine biosynthesis, threonine => 2-oxobutanoate => isoleucine (M00570)
F-type ATPase, prokaryotes and chloroplasts (M00157)
V/A-type ATPase, prokaryotes (M00159)
Phosphate acetyltransferase-acetate kinase pathway, acetyl-CoA => acetate (M00579)
Leucine biosynthesis, 2-oxoisovalerate => 2-oxoisocaproate (M00432)
Fatty acid biosynthesis, initiation (M00082)
Fatty acid biosynthesis, elongation (M00083)
Pyruvate oxidation, pyruvate => acetyl-CoA (M00307)
Glycogen degradation, glycogen => glucose-6P (M00855)
dTDP-L-Rha biosynthesis, Glc-1P => dTDP-L-Rha (M00793)
Glycogen biosynthesis, glucose-1P => glycogen/starch (M00854)
UDP-GlcNAc biosynthesis, prokaryotes, Fru-6P => UDP-GlcNAc (M00909)
UDP-MurNAc biosynthesis, Fru-6P => UDP-MurNAc (M00995)
UDP-Galf biosynthesis, UDP-Glc => UDP-Galf (M01004)
